Amino Acid Metabolism in Kocuria rhizophila DC2201 DC2201 NBRC 103217
Subsystem of EMBL GEMs Kocuria rhizophila DC2201 DC2201 NBRC 103217, a genome-scale metabolic model of Kocuria rhizophila DC2201 DC2201 NBRC 103217. It holds 4 reactions and 6 genes.
The model file names no subsystems; reactions are grouped by the subsystem or pathway that their identifiers have in BiGG, VMH, KEGG or MetaCyc, so a group may be only a fragment of its pathway.

reaction | equation | compartment | EC | gene rule | PMID
L-alanine dehydrogenase | L-Alanine + H2O + NAD+ → H+ + NADH + Ammonium + Pyruvate | cytosol | 1.4.1.1 | WP_012397272.1 | -
Pyridoxal-5-phosphate synthase | Glyceraldehyde 3-phosphate + L-Glutamine + Alpha-D-Ribose 5-phosphate → L-Glutamate + H+ + 3 H2O + Phosphate + Pyridoxal 5'-phosphate | cytosol | - | WP_012397186.1 and WP_012397187.1 | -
Ornithine transacetylase | N2-Acetyl-L-ornithine + L-Glutamate ⇌ N-Acetyl-L-glutamate + Ornithine | cytosol | 2.3.1.35 | WP_012397770.1 or WP_012398624.1 | -
PUTA3 | L-Glutamate 5-semialdehyde + H2O + NAD+ → L-Glutamate + 2 H+ + NADH | cytosol | 1.2.1.88 | WP_012397207.1 | -